L-lysine fermentation to acetate and butanoate in Lachnospiraceae bacterium
Subsystem of Generated by homology with MetaCyc database (JunGeng/Microbiota-D3), a genome-scale metabolic model of Lachnospiraceae bacterium. It holds 5 reactions and 9 genes.

1. acetyl-CoA C-acetyltransferase;acetoacetyl-CoA thiolase;acetyl-CoA acetyltransferase;acetoacetyl-CoA beta-ketothiolase, EC 2.3.1.9
   2 acetyl-CoA ⇌ acetoacetyl-CoA + CoA  (system)
   Genes: WP_009254800.1 or WP_016360081.1
   Rhea 21039; KEGG R00238

2. acetate kinase, EC 2.7.2.1
   acetate + ATP ⇌ acetyl phosphate + ADP  (system)
   Genes: WP_009256030.1 or WP_009256456.1
   Rhea 11355; KEGG R00315

3. phosphate acetyltransferase;phosphotransacetylase, EC 2.3.1.8
   acetyl-CoA + phosphate ⇌ acetyl phosphate + CoA  (system)
   Genes: WP_009256457.1 or WP_025483877.1
   Rhea 19524; KEGG R00230

4. butyryl-CoA dehydrogenase;butanoyl-CoA dehydrogenase, EC 1.3.8.1
   butanoyl-CoA + ETF-Oxidized + H+ ⇌ crotonyl-CoA + ETF-Reduced  (system)
   Genes: WP_009255231.1 or WP_016360122.1
   Evidence: PMID 13130521, 13319294, 13130522, 7601336
   Rhea 24006; KEGG R01178

5. 3-keto-5-aminohexanoate cleavage enzyme;3-keto,5-aminohexanoate cleavage enzyme, EC 2.3.1.247
   acetyl-CoA + (S)-5-amino-3-oxohexanoate ⇌ acetoacetate + (S)-3-aminobutanoyl-CoA  (system)
   Genes: WP_009253408.1
   Rhea 31558; KEGG R10564

Genes: WP_009254800.1, WP_016360081.1, WP_009256030.1, WP_009256456.1, WP_009255231.1, WP_016360122.1, WP_009253408.1, WP_009256457.1, WP_025483877.1